# De Novo Triacylglycerol Biosynthesis TG(i-24:0/a-17:0/a-13:0) (SMP0042898, PW043802)

Organism: Homo sapiens
Category: Metabolic

## Description
A triglyceride (TG, triacylglycerol, TAG, or triacylglyceride) is an ester derived from glycerol and three fatty acids. Triglycerides are the main constituents of body fat in humans and other animals, as well as vegetable fat. They are also present in the blood to enable the bidirectional transference of adipose fat and blood glucose from the liver, and are a major component of human skin oils. (Wikipedia) De novo biosynthesis of triglycerides is also known as the phosphatidic acid pathway, and it is mainly associated with the liver and adipose tissue. All membrane-localized enzymes are coloured dark green in the image. First, dihydroxyacetone phosphate (or glycerone phosphate) from glycolysis is used by the cytosolic enzyme glycerol-3-phosphate dehydrogenase [NAD(+)] to synthesize sn-glycerol 3-phosphate. Second, the mitochondrial outer membrane enzyme glycerol-3-phosphate acyltransferase esterifies an acyl-group to the sn-1 position of sn-glycerol 3-phosphate to form 1-acyl-sn-glycerol 3-phosphate (lysophosphatidic acid or LPA). The next three steps are localized to the endoplasmic reticulum membrane. The enzyme 1-acyl-sn-glycerol-3-phosphate acyltransferase converts LPA into phosphatidic acid (1,2-diacyl-sn-glycerol 3-phosphate) by esterifying an acyl-group to the sn-2 position of the glycerol backbone. Next, magnesium-dependent phosphatidate phosphatase catalyzes the conversion of phosphatidic acid into diacylglycerol. Last, the enzyme diacylglycerol O-acyltransferase synthesizes triacylglycerol from diacylglycerol and a fatty acyl-CoA.

## Proteins
Glycerol-3-phosphate acyltransferase 1, mitochondrial (GPAM, Q9HCL2); Glycerol-3-phosphate dehydrogenase [NAD(+)], cytoplasmic (GPD1, P21695); 1-acyl-sn-glycerol-3-phosphate acyltransferase alpha (AGPAT1, Q99943); Diacylglycerol O-acyltransferase 1 (DGAT1, O75907); Phosphatidate phosphatase LPIN1 (LPIN1, Q14693)

## Metabolites
Anteisoheptadecanoyl-CoA; Anteisotridecanoyl-CoA; Coenzyme A; DG(i-24:0/a-17:0/0:0); Dihydroxyacetone phosphate; Glycerol 3-phosphate; Hydrogen Ion; Isotetracosanoyl-CoA; LPA(i-24:0/0:0); NAD; NADH; PA(i-24:0/a-17:0); Phosphate; TG(i-24:0/a-17:0/a-13:0); Water

## Steps
1. NADH + Dihydroxyacetone phosphate + Hydrogen Ion => NAD + Glycerol 3-phosphate; enzyme: Glycerol-3-phosphate dehydrogenase [NAD(+)], cytoplasmic (GPD1)
2. Isotetracosanoyl-CoA + Glycerol 3-phosphate => Coenzyme A + LPA(i-24:0/0:0); enzyme: Glycerol-3-phosphate acyltransferase 1, mitochondrial (GPAM)
3. Anteisoheptadecanoyl-CoA + LPA(i-24:0/0:0) => Coenzyme A + PA(i-24:0/a-17:0); enzyme: 1-acyl-sn-glycerol-3-phosphate acyltransferase alpha (AGPAT1)
4. Water + PA(i-24:0/a-17:0) => DG(i-24:0/a-17:0/0:0) + Phosphate; enzyme: Phosphatidate phosphatase LPIN1 (LPIN1)
5. Anteisotridecanoyl-CoA + DG(i-24:0/a-17:0/0:0) => Coenzyme A + TG(i-24:0/a-17:0/a-13:0); enzyme: Diacylglycerol O-acyltransferase 1 (DGAT1)

## Linked pathways
Glycolysis via Dihydroxyacetone phosphate

## References
PMID 18238778, PMID 21873652, PMID 16214399, PMID 8944226, PMID 24549054, PMID 7772607, PMID 14702039, PMID 17974005